Geraniol degradation in Bacillus cereus MC118
Subsystem of AGORA2 Bacillus cereus MC118, a genome-scale metabolic model of Bacillus cereus MC118, version 2.01. It holds 3 reactions and 9 genes.

- Geranyl diphosphate + H2O ⇌ (3R)-Linalool + Diphosphate in the cytosol. geranyl-diphosphate diphosphate-lyase [(3R)-linalool-forming], encoded by WP_000684753.1 or II1_RS24710.
- H2O + NAD+ + trans-Citral ⇌ Geranic acid + 2 H+ + NADH in the cytosol. geranial:NAD+ oxidoreductase, encoded by II1_RS01640 or WP_002014577.1 or WP_002157851.1 or II1_RS09220.
- 3-Hydroxy-5-methylhex-4-enoyl-CoA + NAD+ ⇌ 5-Methyl-3-oxo-4-hexenoyl-CoA + H+ + NADH in the cytosol. 3-hydroxy-5-methylhex-4-enoyl-CoA:NAD+ oxidoreductase, encoded by II1_RS23900 or WP_002159981.1 or II1_RS13475.